One subsystem of Nitrobacter_winogradskyi_Nb-255_SEED_model (yw595/SEED), a genome-scale metabolic model of Nitrobacter winogradskyi: 4 reactions and 4 genes.

1. ATP:oxaloacetate carboxy-lyase (transphosphorylating), EC 4.1.1.49
   ATP + Oxaloacetate + H+ -> ADP + CO2 + Phosphoenolpyruvate  (cytosol)
   Genes: peg.819

2. ATP:pyruvate,orthophosphate phosphotransferase, EC 2.7.9.1
   ATP + Phosphate + Pyruvate + H+ <-> PPi + AMP + Phosphoenolpyruvate  (cytosol)
   Genes: peg.2789

3. ATP:pyruvate O2-phosphotransferase, EC 2.7.1.40
   ATP + Pyruvate <-> ADP + Phosphoenolpyruvate  (cytosol)
   Genes: peg.554

4. (S)-Malate:NADP+ oxidoreductase(oxaloacetate-decarboxylating), EC 1.1.1.39
   NAD + L-Malate -> NADH + CO2 + Pyruvate  (cytosol)
   Genes: peg.2249

Genes: peg.2789, peg.554, peg.819, peg.2249

Subsystem: Pyruvate metabolism I: anaplerotic reactions, PEP